Lipopolysaccharide biosynthesis in Pseudomonas mendocina (strain NK-01)
Subsystem of Path2Models BMID000000140956, a genome-scale metabolic model of Pseudomonas mendocina (strain NK-01). It holds 18 reactions and 28 genes.
The model assigns no subsystems; reactions are grouped by the KEGG pathway of their KEGG reaction, so a group may be only a fragment of its pathway. Arrows are two-way because the pipeline did not curate directions.

1. D-glycero-beta-D-manno-heptose-7-phosphate aldose-ketose-isomerase, EC 5.3.1.28
   sedoheptulose 7-phosphate(2-) <-> D-glycero-beta-D-manno-heptose 7-phosphate  (intracellular)
   Genes: MDS_0997 or MDS_1264

2. ATP:D-glycero-beta-D-manno-heptose 7-phosphate 1-phosphotransferase, EC 2.7.1.167
   H(+) + D-glycero-beta-D-manno-heptose 1,7-bisphosphate + ADP <-> D-glycero-beta-D-manno-heptose 7-phosphate + ATP  (intracellular)
   Genes: MDS_0670

3. D-glycero-beta-D-manno-heptose 1,7-bisphosphate 7-phosphohydrolase, EC 3.1.3.82
   D-glycero-beta-D-manno-heptose 1,7-bisphosphate + H2O <-> D-glycero-beta-D-manno-heptose 1-phosphate + phosphate  (intracellular)
   Genes: MDS_0040 or MetaCyc_GIWS_40_MONOMER

4. ATP:D-glycero-beta-D-manno-heptose 1-phosphate adenylyltransferase, EC 2.7.7.70
   H(+) + D-glycero-beta-D-manno-heptose 1-phosphate + ATP <-> diphosphate(3-) + ADP-D-glycero-D-manno-heptose(2-)  (intracellular)
   Genes: MDS_0670 or MetaCyc_GIWS_671_MONOMER

5. CTP:3-deoxy-D-manno-octulosonate cytidylyltransferase, EC 2.7.7.38
   H(+) + diphosphate(3-) + CMP-3-deoxy-D-manno-octulosonate <-> CTP(3-) + 3-deoxy-D-manno-octulosonate  (intracellular)
   Genes: MDS_1670 or MetaCyc_GIWS_1683_MONOMER

6. 3-Deoxy-D-manno-octulosonate-8-phosphate 8-phosphohydrolase, EC 3.1.3.45
   phosphate + 3-deoxy-D-manno-octulosonate <-> 8-phosphonato-3-deoxy-D-manno-oct-2-ulosonate(3-) + H2O  (intracellular)
   Genes: MDS_0962 or MetaCyc_GIWS_968_MONOMER

7. phosphoenolpyruvate:D-arabinose-5-phosphate C-(1-carboxyvinyl)transferase (phosphate-hydrolysing, 2-carboxy-2-oxoethyl-forming), EC 2.5.1.55, 4.1.2.16
   D-arabinose 5-phosphate + H2O + phosphoenolpyruvate <-> 8-phosphonato-3-deoxy-D-manno-oct-2-ulosonate(3-) + phosphate  (intracellular)
   Genes: MDS_3311 or MetaCyc_GIWS_3362_MONOMER

8. R05146, EC 2.3.1.-
   (KDO)2-(lauroyl)-lipid IVA + holo-[acyl-carrier protein] <-> a dodecanoyl-[acp] + (KDO)2-lipid IVA  (intracellular)
   Genes: MDS_0045 or MDS_1270 or MetaCyc_GIWS_45_MONOMER or MetaCyc_GIWS_1279_MONOMER

9. CMP-3-deoxy-D-manno-oct-2-ulosonate:(KDO)-lipid IVA 3-deoxy-D-manno-oct-2-ulosonate transferase, EC 2.4.99.13
   H(+) + CMP + (KDO)2-lipid IVA <-> (KDO)-lipid IVA + CMP-3-deoxy-D-manno-octulosonate  (intracellular)
   Genes: MDS_0685 or MetaCyc_GIWS_686_MONOMER

10. CMP-3-deoxy-D-manno-oct-2-ulosonate:lipid IVA 3-deoxy-D-manno-oct-2-ulosonate transferase, EC 2.4.99.12
   H(+) + (KDO)-lipid IVA + CMP <-> lipid IVA(4-) + CMP-3-deoxy-D-manno-octulosonate  (intracellular)
   Genes: MDS_0685 or MetaCyc_GIWS_686_MONOMER

11. ATP:2,3,2',3'-tetrakis(3-hydroxytetradecanoyl)-D-glucosaminyl-beta-D-1,6-glucosaminyl-alpha-phosphate 4-O'-phosphotransferase, EC 2.7.1.130
   H(+) + lipid IVA(4-) + ADP <-> lipid A disaccharide + ATP  (intracellular)
   Genes: MDS_1668 or MetaCyc_GIWS_1681_MONOMER

12. UDP-2,3-bis(3-hydroxytetradecanoyl)glucosamine:2,3-bis-(3-hydroxytetradecanoyl)-alpha-D-glucosaminyl-1-phosphate 2,3-bis(3-hydroxytetradecanoyl)-glucosaminyltransferase, EC 2.4.1.182
   H(+) + lipid A disaccharide + UDP <-> UDP-2,3-bis(3-hydroxytetradecanoyl)-D-glucosamine(2-) + lipid X(2-)  (intracellular)
   Genes: MDS_3317 or MetaCyc_GIWS_3368_MONOMER

13. UDP-2,3-bis[(3R)-3-hydroxymyristoyl]-alpha-D-glucosamine 2,3-bis[(3R)-3-hydroxymyristoyl]-beta-D-glucosaminyl 1-phosphate phosphohydrolase, EC 3.6.1.54
   2 H(+) + lipid X(2-) + UMP(2-) <-> UDP-2,3-bis(3-hydroxytetradecanoyl)-D-glucosamine(2-) + H2O  (intracellular)
   Genes: MDS_2131 or MetaCyc_GIWS_2156_MONOMER

14. (3R)-3-hydroxymyristoyl-[acyl-carrier protein]:UDP-3-O-[(3R)-3-hydroxymyristoyl]-alpha-D-glucosamine N-acetyltransferase, EC 2.3.1.191
   UDP-2,3-bis(3-hydroxytetradecanoyl)-D-glucosamine(2-) + holo-[acyl-carrier protein] <-> (3R)-3-Hydroxytetradecanoyl-[acyl-carrier protein] + UDP-3-O-[(3R)-3-hydroxytetradecanoyl]-D-glucosamine(1-)  (intracellular)
   Genes: MDS_3320

15. (R)-3-Hydroxytetradecanoly-[acyl-carrier-protein]:UDP-N-acetyl-glucosamine 3-O-(3-hydroxytetradecanoyl)transferase, EC 2.3.1.129
   UDP-3-O-[(3R)-3-hydroxytetradecanoyl]-N-acetyl-alpha-D-glucosamine + holo-[acyl-carrier protein] <-> (3R)-3-Hydroxytetradecanoyl-[acyl-carrier protein] + UDP-N-acetyl-alpha-D-glucosamine(2-)  (intracellular)
   Genes: MDS_3318

16. UDP-3-O-[(3R)-3-hydroxymyristoyl]-N-acetylglucosamine amidohydrolase, EC 3.5.1.108
   H2O + UDP-3-O-[(3R)-3-hydroxytetradecanoyl]-N-acetyl-alpha-D-glucosamine <-> UDP-3-O-[(3R)-3-hydroxytetradecanoyl]-D-glucosamine(1-) + acetate  (intracellular)
   Genes: MDS_1016 or MetaCyc_GIWS_1022_MONOMER

17. D-glycero-alpha-D-manno-heptose 1,7-bisphosphate 7-phosphohydrolase, EC 3.1.3.83
   H2O + D-glycero-alpha-D-manno-heptose 1,7-bisphosphate <-> D-glycero-alpha-D-manno-heptose 1-phosphate + phosphate  (intracellular)
   Genes: MDS_0040

18. D-glycero-alpha-D-manno-heptose 7-phosphate aldose-ketose-isomerase, EC 5.3.1.28
   sedoheptulose 7-phosphate(2-) <-> D-glycero-alpha-D-manno-heptose 7-phosphate  (intracellular)
   Genes: MDS_0997 or MDS_1264

Genes: MDS_1670, MetaCyc_GIWS_1683_MONOMER, MDS_0962, MetaCyc_GIWS_968_MONOMER, MDS_1668, MetaCyc_GIWS_1681_MONOMER, MDS_3317, MetaCyc_GIWS_3368_MONOMER, MDS_0997, MDS_1264, MDS_0040, MetaCyc_GIWS_40_MONOMER, MDS_0670, MetaCyc_GIWS_671_MONOMER, MDS_0045, MDS_1270, MetaCyc_GIWS_45_MONOMER, MetaCyc_GIWS_1279_MONOMER, MDS_0685, MetaCyc_GIWS_686_MONOMER, MDS_2131, MetaCyc_GIWS_2156_MONOMER, MDS_3311, MetaCyc_GIWS_3362_MONOMER, MDS_3320, MDS_1016, MetaCyc_GIWS_1022_MONOMER, MDS_3318